Gut microbiome atlas model msp_0007: Carbon fixation in photosynthetic organisms
Organism: Bacteroides ovatus (metagenomic species pangenome msp_0007)
3 reactions.
The model file names no subsystems; reactions are grouped by the subsystem or pathway that their identifiers have in BiGG, VMH, KEGG or MetaCyc, so a group may be only a fragment of its pathway.

1. D-Fructose 6-phosphate:D-glyceraldehyde-3-phosphate glycolaldehyde, EC 2.2.1.1
   D-fructose-6-phosphate + Glyceraldehyde3-phosphate <-> D-Xylulose5-phosphate + D-Erythrose4-phosphate  (cytosol)

2. Sedoheptulose 1,7-bisphosphate D-glyceraldehyde-3-phosphate-lyase, EC 4.1.2.13
   Sedoheptulose 1,7-bisphosphate <-> Glycerone-phosphate + D-Erythrose4-phosphate  (cytosol)

3. ATP:D-ribulose-5-phosphate 1-phosphotransferase, EC 2.7.1.19
   ATP + D-Ribulose5-phosphate -> ADP + D-Ribulose 1,5-bisphosphate  (cytosol)